AGORA2 Acinetobacter baumannii Naval 72: Peptide metabolism
Organism: Acinetobacter baumannii Naval 72
18 reactions and 6 genes.

- L-alanyl-L-aspartate + Water <-> L-alanine + L-aspartate in the cytosol. Hydrolysis of L-alanyl-L-aspartate (EC 3.4.11.23), encoded by (ACINNAV72_RS08785 or ACINNAV72_RS06590) or ACINNAV72_RS17790 or (ACINNAV72_RS07465 or ACINNAV72_RS08940) or ACINNAV72_RS08525. MetaNetX MNXR63966.
- L-alanyl-L-glutamine + Water <-> L-alanine + L-glutamine in the cytosol. Hydrolysis of L-alanyl-L-glutamine (EC 3.4.11.23), encoded by (ACINNAV72_RS06590 or ACINNAV72_RS08785) or ACINNAV72_RS17790 or (ACINNAV72_RS07465 or ACINNAV72_RS08940) or ACINNAV72_RS08525. MetaNetX MNXR63967.
- L-alanyl-L-glutamate + Water <-> L-alanine + L-glutamate in the cytosol. Hydrolysis of L-alanyl-L-glutamate (EC 3.4.11.23), encoded by (ACINNAV72_RS06590 or ACINNAV72_RS08785) or ACINNAV72_RS17790 or (ACINNAV72_RS07465 or ACINNAV72_RS08940) or ACINNAV72_RS08525. MetaNetX MNXR46338.
- L-alanylglycine + Water <-> L-alanine + Glycine in the cytosol. Hydrolysis of L-alanylglycine (EC 3.4.11.23), encoded by (ACINNAV72_RS08785 or ACINNAV72_RS06590) or ACINNAV72_RS17790 or (ACINNAV72_RS08940 or ACINNAV72_RS07465) or ACINNAV72_RS08525. MetaNetX MNXR63968.
- L-alanyl-L-histidine + Water <-> L-alanine + L-histidine in the cytosol. Hydrolysis of L-alanyl-L-histidine (EC 3.4.11.23), encoded by (ACINNAV72_RS06590 or ACINNAV72_RS08785) or ACINNAV72_RS17790 or (ACINNAV72_RS08940 or ACINNAV72_RS07465) or ACINNAV72_RS08525. MetaNetX MNXR63969.
- L-alanyl-L-leucine + Water <-> L-alanine + L-leucine in the cytosol. Hydrolysis of L-alanyl-L-leucine (EC 3.4.11.23), encoded by (ACINNAV72_RS08785 or ACINNAV72_RS06590) or ACINNAV72_RS17790 or (ACINNAV72_RS07465 or ACINNAV72_RS08940) or ACINNAV72_RS08525. MetaNetX MNXR14387.
- L-alanyl-L-threonine + Water <-> L-alanine + L-threonine in the cytosol. Hydrolysis of L-alanyl-L-threonine (EC 3.4.11.23), encoded by (ACINNAV72_RS08785 or ACINNAV72_RS06590) or ACINNAV72_RS17790 or (ACINNAV72_RS08940 or ACINNAV72_RS07465) or ACINNAV72_RS08525. MetaNetX MNXR80879.
- Water + L-methionyl-L-alanine <-> L-alanine + L-methionine in the cytosol. Hydrolysis of L-methionyl-L-alanine (EC 3.4.11.23), encoded by (ACINNAV72_RS08785 or ACINNAV72_RS06590) or ACINNAV72_RS17790 or (ACINNAV72_RS07465 or ACINNAV72_RS08940) or ACINNAV72_RS08525. MetaNetX MNXR80876.
- Glycyl-L-methionine + Water <-> Glycine + L-methionine in the cytosol. Hydrolysis of Glycyl-L-methionine (EC 3.4.11.23), encoded by (ACINNAV72_RS06590 or ACINNAV72_RS08785) or ACINNAV72_RS17790 or (ACINNAV72_RS07465 or ACINNAV72_RS08940) or ACINNAV72_RS08525. MetaNetX MNXR63965.
- Glycyl-L-asparagine + Water <-> L-asparagine + Glycine in the cytosol. Hydrolysis of Glycyl-L-asparagine (EC 3.4.11.23), encoded by (ACINNAV72_RS08785 or ACINNAV72_RS06590) or ACINNAV72_RS17790 or (ACINNAV72_RS07465 or ACINNAV72_RS08940) or ACINNAV72_RS08525. MetaNetX MNXR63971.
- Glycyl-L-aspartate + Water <-> L-aspartate + Glycine in the cytosol. Hydrolysis of Glycyl-L-aspartate (EC 3.4.11.23), encoded by (ACINNAV72_RS06590 or ACINNAV72_RS08785) or ACINNAV72_RS17790 or (ACINNAV72_RS07465 or ACINNAV72_RS08940) or ACINNAV72_RS08525. MetaNetX MNXR63975.
- Glycyl-L-glutamine + Water <-> L-glutamine + Glycine in the cytosol. Hydrolysis of Glycyl-L-glutamine (EC 3.4.11.23), encoded by (ACINNAV72_RS08785 or ACINNAV72_RS06590) or ACINNAV72_RS17790 or (ACINNAV72_RS07465 or ACINNAV72_RS08940) or ACINNAV72_RS08525. MetaNetX MNXR63972.
- Glycyl-L-glutamate + Water <-> L-glutamate + Glycine in the cytosol. Hydrolysis of Glycyl-L-glutamate (EC 3.4.11.23), encoded by (ACINNAV72_RS08785 or ACINNAV72_RS06590) or ACINNAV72_RS17790 or (ACINNAV72_RS08940 or ACINNAV72_RS07465) or ACINNAV72_RS08525. MetaNetX MNXR63973.
- Glycylleucine + Water <-> Glycine + L-leucine in the cytosol. Hydrolysis of Glycylleucine (EC 3.4.11.2), encoded by (ACINNAV72_RS06590 or ACINNAV72_RS08785) or ACINNAV72_RS17790 or (ACINNAV72_RS08940 or ACINNAV72_RS07465) or ACINNAV72_RS08525. MetaNetX MNXR100349.
- Glycylphenylalanine + Water <-> Glycine + L-phenylalanine in the cytosol. Hydrolysis of Glycylphenylalanine (EC 3.4.11.2), encoded by (ACINNAV72_RS06590 or ACINNAV72_RS08785) or ACINNAV72_RS17790 or (ACINNAV72_RS07465 or ACINNAV72_RS08940) or ACINNAV72_RS08525. MetaNetX MNXR100357.
- Glycylproline + Water <-> Glycine + L-proline in the cytosol. Hydrolysis of Prolylglycine (EC 3.4.13.18), encoded by (ACINNAV72_RS08785 or ACINNAV72_RS06590) or ACINNAV72_RS17790 or (ACINNAV72_RS08940 or ACINNAV72_RS07465) or ACINNAV72_RS08525. MetaNetX MNXR100360.
- Glycyl-L-tyrosine + Water <-> Glycine + L-tyrosine in the cytosol. Hydrolysis of Glycyl-L-tyrosine (EC 3.4.11.23), encoded by (ACINNAV72_RS06590 or ACINNAV72_RS08785) or ACINNAV72_RS17790 or (ACINNAV72_RS07465 or ACINNAV72_RS08940) or ACINNAV72_RS08525. MetaNetX MNXR29607.
- Gly-Cys + Water -> L-cysteine + Glycine in the cytosol. Gly-Cys aminopeptidase, encoded by (ACINNAV72_RS06590 or ACINNAV72_RS08785) or ACINNAV72_RS17790 or (ACINNAV72_RS08940 or ACINNAV72_RS07465) or ACINNAV72_RS08525. MetaNetX MNXR29604.